A KEGG organism pathway
Organism: Serratia sp. MYb239 (Prokaryotes > Bacteria > Enterobacteria > Serratia)
Genes are placed on KEGG's reference pathway by orthology. The organism may not use every step.

[Reactions]
- Benzyl alcohol => Benzaldehyde. Benzyl alcohol + NAD+ <=> Benzaldehyde + NADH + H+ (R01763, EC 1.1.1.90). Catalysed by aryl-alcohol dehydrogenase: CLM71_06580.
- 4-Cresol => 4-Hydroxybenzaldehyde. 4-Cresol + 4 Oxidized azurin + H2O <=> 4-Hydroxybenzaldehyde + 4 Reduced azurin + 4 H+ (R02675, EC 1.17.9.1). Catalysed by 4-cresol dehydrogenase (hydroxylating) flavoprotein subunit: CLM71_00285.
- 4-Methylcatechol => 3-Methyl-cis,cis-hexadienedioate. 4-Methylcatechol + Oxygen <=> 3-Methyl-cis,cis-hexadienedioate (R05299, EC 1.13.11.1). Catalysed by catechol 1,2-dioxygenase: catA (CLM71_14575).
- 3-Methyl-cis,cis-hexadienedioate => 4-Methylmuconolactone. 4-Methylmuconolactone <=> 3-Methyl-cis,cis-hexadienedioate (R05300, EC 5.5.1.1). Catalysed by muconate cycloisomerase: CLM71_14565.
- 3-Methyl-cis,cis-hexadienedioate <=> 3-Methylmuconolactone (R09229, EC 5.5.1.1). Catalysed by muconate cycloisomerase: CLM71_14565.
- 3-Chloro-2-methyldienelactone => 3-Chloro-2-methylmaleylacetate. 3-Chloro-2-methyldienelactone + H2O <=> 3-Chloro-2-methylmaleylacetate (R09220, EC 3.1.1.45). Catalysed by carboxymethylenebutenolidase: CLM71_01175.
- 2-Chloro-5-methyl-cis-dienelactone => 2-Chloro-5-methylmaleylacetate. 2-Chloro-5-methyl-cis-dienelactone + H2O <=> 2-Chloro-5-methylmaleylacetate (R09222, EC 3.1.1.45). Catalysed by carboxymethylenebutenolidase: CLM71_01175.
- 2,4-Dimethylphenol => 4-Hydroxy-3-methylbenzaldehyde. 2,4-Dimethylphenol + 4 Oxidized azurin + H2O <=> 4-Hydroxy-3-methylbenzaldehyde + 4 Reduced azurin + 4 H+ (R11194, EC 1.17.9.1). Catalysed by 4-cresol dehydrogenase (hydroxylating) flavoprotein subunit: CLM71_00285.

This pathway is Toluene degradation - Serratia sp. MYb239.
KEGG pathway serm00623
Class: Metabolism > Xenobiotics biodegradation and metabolism
